2-Oxocarboxylic acid metabolism - Tatumella sp. TA1
KEGG pathway tatu01210
Organism: Tatumella sp. TA1 (Prokaryotes > Bacteria > Enterobacteria > Tatumella)
Derived from the reference map by orthology, which does not show that the pathway is active here.
Only part of this genome's gene assignments is listed here.
Class: Pathway map

## Citrate cycle, first carbon oxidation, oxaloacetate => 2-oxoglutarate (module M00010, complete in this genome)
Step 1: Oxaloacetate + Acetyl-CoA => Citrate. Citrate + CoA <=> Acetyl-CoA + H2O + Oxaloacetate (R00351, EC 2.3.3.1). Catalysed by citrate synthase: EFZ10_04575.
Step 2: Citrate => Isocitrate. Citrate <=> cis-Aconitate + H2O (R01325, EC 4.2.1.3). Catalysed by aconitate hydratase 2 / 2-methylisocitrate dehydratase: acnB (EFZ10_11760). Then: Isocitrate <=> cis-Aconitate + H2O (R01900, EC 4.2.1.3). Catalysed by aconitate hydratase 2 / 2-methylisocitrate dehydratase: acnB. Alternatively: Citrate <=> Isocitrate (R01324, EC 4.2.1.3). Catalysed by aconitate hydratase 2 / 2-methylisocitrate dehydratase: acnB.
Step 3: Isocitrate => 2-Oxoglutarate. Isocitrate + NADP+ <=> Oxalosuccinate + NADPH + H+ (R01899, EC 1.1.1.42). Catalysed by isocitrate dehydrogenase: EFZ10_06020. Then: Oxalosuccinate <=> 2-Oxoglutarate + CO2 (R00268, EC 1.1.1.42). Catalysed by isocitrate dehydrogenase: EFZ10_06020. Alternatively: Isocitrate + NADP+ <=> 2-Oxoglutarate + CO2 + NADPH + H+ (R00267, EC 1.1.1.42). Catalysed by isocitrate dehydrogenase: EFZ10_06020.

## Leucine biosynthesis, 2-oxoisovalerate => 2-oxoisocaproate (module M00432, complete in this genome)
Step 1: 3-Methyl-2-oxobutanoic acid + Acetyl-CoA => alpha-Isopropylmalate. alpha-Isopropylmalate + CoA <=> Acetyl-CoA + 3-Methyl-2-oxobutanoic acid + H2O (R01213, EC 2.3.3.13). Catalysed by 2-isopropylmalate synthase: EFZ10_02980.
Step 2: alpha-Isopropylmalate => (2R,3S)-3-Isopropylmalate. alpha-Isopropylmalate <=> 2-Isopropylmaleate + H2O (R03968, EC 4.2.1.33). Catalysed by 3-isopropylmalate/(R)-2-methylmalate dehydratase large subunit: leuC (EFZ10_02970); 3-isopropylmalate/(R)-2-methylmalate dehydratase small subunit: leuD (EFZ10_02965). Then: (2R,3S)-3-Isopropylmalate <=> 2-Isopropylmaleate + H2O (R04001, EC 4.2.1.33). Catalysed by 3-isopropylmalate/(R)-2-methylmalate dehydratase large subunit: leuC; 3-isopropylmalate/(R)-2-methylmalate dehydratase small subunit: leuD.
Step 3: (2R,3S)-3-Isopropylmalate => 4-Methyl-2-oxopentanoate. (2R,3S)-3-Isopropylmalate + NAD+ <=> (2S)-2-Isopropyl-3-oxosuccinate + NADH + H+ (R04426, EC 1.1.1.85). Catalysed by 3-isopropylmalate dehydrogenase: leuB (EFZ10_02975). Then: 4-Methyl-2-oxopentanoate + CO2 <=> (2S)-2-Isopropyl-3-oxosuccinate (R01652). Non-enzymatic.

## Isoleucine biosynthesis, pyruvate => 2-oxobutanoate (module M00535, partly present)
Step 1: Pyruvate => (R)-2-Methylmalate. Reaction R07399.
Step 2: (R)-2-Methylmalate => 2-Methylmaleate. (R)-2-Methylmalate <=> 2-Methylmaleate + H2O (R03896, EC 4.2.1.35). Catalysed by 3-isopropylmalate/(R)-2-methylmalate dehydratase large subunit: leuC; 3-isopropylmalate/(R)-2-methylmalate dehydratase small subunit: leuD.
Step 3: 2-Methylmaleate => D-erythro-3-Methylmalate. 2-Methylmaleate + H2O <=> D-erythro-3-Methylmalate (R03898, EC 4.2.1.35). Catalysed by 3-isopropylmalate/(R)-2-methylmalate dehydratase large subunit: leuC; 3-isopropylmalate/(R)-2-methylmalate dehydratase small subunit: leuD.
Step 4: D-erythro-3-Methylmalate => 2-Oxobutanoate. 2-Oxobutanoate + CO2 + NADH + H+ <=> D-erythro-3-Methylmalate + NAD+ (R00994, EC 1.1.1.85). Catalysed by 3-isopropylmalate dehydrogenase: leuB.

## Further reactions
* Pyruvate => (S)-2-Acetolactate. (S)-2-Acetolactate + CO2 <=> 2 Pyruvate (R00226, EC 2.2.1.6). Catalysed by acetolactate synthase I/III small subunit: ilvN (EFZ10_02990).
* 2-Oxobutanoate => (S)-2-Aceto-2-hydroxybutanoate. Pyruvate + 2-Oxobutanoate <=> (S)-2-Aceto-2-hydroxybutanoate + CO2 (R08648, EC 2.2.1.6). Catalysed by acetolactate synthase I/III small subunit: ilvN.
* N-Acetyl-L-glutamate => N-Acetyl-L-glutamate 5-phosphate. ATP + N-Acetyl-L-glutamate <=> ADP + N-Acetyl-L-glutamate 5-phosphate (R02649, EC 2.7.2.8). Catalysed by acetylglutamate kinase: argB (EFZ10_15155).
* N-Acetylornithine => L-Ornithine. N-Acetylornithine + H2O <=> Acetate + L-Ornithine (R00669, EC 3.5.1.16). Catalysed by acetylornithine deacetylase: argE (EFZ10_08955).
* L-Aspartate => 4-Phospho-L-aspartate. ATP + L-Aspartate <=> ADP + 4-Phospho-L-aspartate (R00480, EC 2.7.2.4). Catalysed by aspartate kinase: lysC (EFZ10_14210).
* 4-Phospho-L-aspartate => L-Aspartate 4-semialdehyde. L-Aspartate 4-semialdehyde + Orthophosphate + NADP+ <=> 4-Phospho-L-aspartate + NADPH + H+ (R02291, EC 1.2.1.11). Catalysed by aspartate-semialdehyde dehydrogenase: asd (EFZ10_00200).
* Links 2-Oxoglutarate + L-Phenylalanine and L-Glutamate + Phenylpyruvate. L-Phenylalanine + 2-Oxoglutarate <=> Phenylpyruvate + L-Glutamate (R00694, EC 2.6.1.1). Catalysed by aspartate aminotransferase: EFZ10_05180.
* Links 2-Oxoglutarate + L-Tyrosine and L-Glutamate + 3-(4-Hydroxyphenyl)pyruvate. L-Tyrosine + 2-Oxoglutarate <=> 3-(4-Hydroxyphenyl)pyruvate + L-Glutamate (R00734, EC 2.6.1.1). Catalysed by aspartate aminotransferase: EFZ10_05180.
* 2-Oxoglutarate => Succinyl-CoA. 2-Oxoglutarate + CoA + NAD+ <=> Succinyl-CoA + CO2 + NADH + H+ (R08549, EC 1.2.1.105). Catalysed by 2-oxoglutarate dehydrogenase E1 component: sucA (EFZ10_04600); dihydrolipoyl dehydrogenase: lpdA (EFZ10_11765); 2-oxoglutarate dehydrogenase E2 component (dihydrolipoamide succinyltransferase): odhB (EFZ10_04605).
* 2-Oxoadipate => Glutaryl-CoA. 2-Oxoadipate + CoA + NAD+ <=> Glutaryl-CoA + CO2 + NADH + H+ (R01933, EC 1.2.1.-). Catalysed by dihydrolipoyl dehydrogenase: lpdA; 2-oxoglutarate dehydrogenase E2 component (dihydrolipoamide succinyltransferase): odhB.
* Pyruvate => Acetyl-CoA. Pyruvate + CoA + NAD+ <=> Acetyl-CoA + CO2 + NADH + H+ (R00209, EC 1.2.1.104). Catalysed by pyruvate dehydrogenase E1 component: aceE (EFZ10_11775); dihydrolipoyl dehydrogenase: lpdA.
* (S)-2-Acetolactate => (R)-Acetoin. (S)-2-Acetolactate <=> (R)-Acetoin + CO2 (R02948, EC 4.1.1.5). Catalysed by acetolactate decarboxylase: budA (EFZ10_15960).
* 3-Methyl-2-oxobutanoic acid => 2-Methylpropanoyl-CoA. 3-Methyl-2-oxobutanoic acid + CoA + NAD+ <=> 2-Methylpropanoyl-CoA + CO2 + NADH + H+ (R01210, EC 1.2.1.25). Catalysed by dihydrolipoyl dehydrogenase: lpdA.
* (S)-3-Methyl-2-oxopentanoic acid => (S)-2-Methylbutanoyl-CoA. (S)-3-Methyl-2-oxopentanoic acid + CoA + NAD+ <=> (S)-2-Methylbutanoyl-CoA + CO2 + NADH + H+ (R03171, EC 1.2.1.25). Catalysed by dihydrolipoyl dehydrogenase: lpdA.
* Oxaloacetate <=> L-Aspartate. L-Aspartate + 2-Oxoglutarate <=> Oxaloacetate + L-Glutamate (R00355, EC 2.6.1.1). Catalysed by aspartate aminotransferase: EFZ10_05180.
* alpha-Isopropylmalate => (2R,3S)-3-Isopropylmalate. (2R,3S)-3-Isopropylmalate <=> alpha-Isopropylmalate (R10170, EC 4.2.1.33). Catalysed by 3-isopropylmalate/(R)-2-methylmalate dehydratase large subunit: leuC; 3-isopropylmalate/(R)-2-methylmalate dehydratase small subunit: leuD.
* (2R,3S)-3-Isopropylmalate => 4-Methyl-2-oxopentanoate. (2R,3S)-3-Isopropylmalate + NAD+ <=> 4-Methyl-2-oxopentanoate + CO2 + NADH + H+ (R10052, EC 1.1.1.85). Catalysed by 3-isopropylmalate dehydrogenase: leuB.
* 4-Methyl-2-oxopentanoate => 3-Methylbutanoyl-CoA. 4-Methyl-2-oxopentanoate + CoA + NAD+ <=> 3-Methylbutanoyl-CoA + CO2 + NADH + H+ (R01651, EC 1.2.1.25). Catalysed by dihydrolipoyl dehydrogenase: lpdA.
* 2-(2'-Methylthio)ethylmalic acid <=> 3-(2'-Methylthio)ethylmalic acid (R08620, EC 4.2.1.170). Catalysed by 3-isopropylmalate/(R)-2-methylmalate dehydratase large subunit: leuC.
* 2-(3'-Methylthio)propylmalic acid <=> 3-(3'-Methylthio)propylmalic acid (R08624, EC 4.2.1.170). Catalysed by 3-isopropylmalate/(R)-2-methylmalate dehydratase large subunit: leuC.
* 2-(4'-Methylthio)butylmalic acid <=> 3-(4'-Methylthio)butylmalic acid (R08628, EC 4.2.1.170). Catalysed by 3-isopropylmalate/(R)-2-methylmalate dehydratase large subunit: leuC.
* 2-(5'-Methylthio)pentylmalic acid <=> 3-(5'-Methylthio)pentylmalic acid (R08634, EC 4.2.1.170). Catalysed by 3-isopropylmalate/(R)-2-methylmalate dehydratase large subunit: leuC.
* 2-(6'-Methylthio)hexylmalic acid <=> 3-(6'-Methylthio)hexylmalic acid (R08641, EC 4.2.1.170). Catalysed by 3-isopropylmalate/(R)-2-methylmalate dehydratase large subunit: leuC.
* 2-(7'-Methylthio)heptylmalic acid <=> 3-(7'-Methylthio)heptylmalic acid (R08645, EC 4.2.1.170). Catalysed by 3-isopropylmalate/(R)-2-methylmalate dehydratase large subunit: leuC.

## Modules complete in this genome
* Valine/isoleucine biosynthesis, pyruvate => valine / 2-oxobutanoate => isoleucine (M00019)
* Ornithine biosynthesis, glutamate => ornithine (M00028)
* Citrate cycle, first carbon oxidation, oxaloacetate => 2-oxoglutarate (M00010)
* Citrate cycle, second carbon oxidation, 2-oxoglutarate => oxaloacetate (M00011)
* Leucine biosynthesis, 2-oxoisovalerate => 2-oxoisocaproate (M00432)
